One carbon pool by folate in Gardnerella vaginalis
Subsystem of 2702.179 (emmamglass/bacterialvaginosis_interactions), a genome-scale metabolic model of Gardnerella vaginalis. It holds 14 reactions and 9 genes.
The model file names no subsystems; reactions are grouped by the subsystem or pathway that their identifiers have in BiGG, VMH, KEGG or MetaCyc, so a group may be only a fragment of its pathway.
Gene identifiers with a prefix, such as lpil:LIP_0154, appear to be sequence matches in KEGG and can belong to other species.

1. 5-Formyltetrahydrofolate Cyclo-Ligase (rxn32228_c), EC 6.3.3.2
   5-Formyltetrahydrofolate + ATP -> ADP + Phosphate + 5-10-Methenyltetrahydrofolate  (cytosol)
   Genes: lpil:LIP_0154

2. N2-Formyl-N1-(5-phospho-D-ribosyl)glycinamide formyltransferase (rxn35343_c), EC 2.1.2.2
   N-Formyl-GAR + 2 H+ + Tetrahydrofolate <-> 5-10-Methenyltetrahydrofolate + GAR + H2O  (cytosol)
   Genes: gva:HMPREF0424_1029

3. Methenyltetrahydrofolate Cyclohydrolase (rxn35246_c), EC 3.5.4.9
   H+ + 10-Formyltetrahydrofolate <-> H2O + 5-10-Methenyltetrahydrofolate  (cytosol)
   Genes: gva:HMPREF0424_0600

4. Methylenetetrahydrofolate Dehydrogenase (Nadp+) (rxn32777_c), EC 1.5.1.5
   NADPH + 5-10-Methenyltetrahydrofolate <-> NADP + 5-10-Methylenetetrahydrofolate  (cytosol)
   Genes: gva:HMPREF0424_0600

5. 5-Methyltetrahydrofolate:Nad+ Oxidoreductase (rxn35346_c), EC 1.5.1.20
   NADH + H+ + 5-10-Methylenetetrahydrofolate <-> 5-Methyltetrahydrofolate + NAD  (cytosol)
   Genes: gva:HMPREF0424_0933

6. 5,10-methylenetetrahydrofolate reductase (FADH)-(NADP) (rxn31870_c), EC 1.5.1.20
   NADPH + H+ + 5-10-Methylenetetrahydrofolate <-> NADP + 5-Methyltetrahydrofolate  (cytosol)
   Genes: gva:HMPREF0424_0933

7. 10-Formyltetrahydrofolate:L-methionyl-tRNA N-formyltransferase (rxn30128_c), EC 2.1.2.9
   10-Formyltetrahydrofolate + L-Methionyl-tRNA <-> H+ + Tetrahydrofolate + N-Formylmethionyl-tRNA  (cytosol)
   Genes: tmr:Tmar_0918 or gva:HMPREF0424_0899 or thep:DYI95_004580

8. 5,6,7,8-Tetrahydrofolate:Nadp+ Oxidoreductase (rxn12649_c), EC 1.5.1.3
   Folate + 2 NADPH + 2 H+ <-> 2 NADP + Tetrahydrofolate  (cytosol)
   Genes: gva:HMPREF0424_0405

9. 5,6,7,8-tetrahydrofolate:NADP+ oxidoreductase (rxn30104_c), EC 1.5.1.3
   NADP + Tetrahydrofolate <-> NADPH + H+ + Dihydrofolate  (cytosol)
   Genes: gva:HMPREF0424_0405

10. Dihydrofolate:NAD+ oxidoreductase (rxn01601_c), EC 1.5.1.3
   NAD + Dihydrofolate <-> NADH + H+ + Folate  (cytosol)
   Genes: gva:HMPREF0424_0405

11. 5,6,7,8-Tetrahydrofolate:NAD+ oxidoreductase (rxn14120_c), EC 1.5.1.3
   2 NAD + Tetrahydrofolate <-> 2 NADH + 2 H+ + Folate  (cytosol)
   Genes: gva:HMPREF0424_0405

12. Dihydrofolate:NADP+ oxidoreductase (rxn01602_c), EC 1.5.1.3
   NADP + Dihydrofolate <-> NADPH + H+ + Folate  (cytosol)
   Genes: gva:HMPREF0424_0405

13. 5,6,7,8-Tetrahydrofolate:NAD+ oxidoreductase (rxn32434_c), EC 1.5.1.3
   NADH + H+ + Dihydrofolate <-> NAD + Tetrahydrofolate  (cytosol)
   Genes: gva:HMPREF0424_0405

14. Formate--Tetrahydrofolate Ligase (rxn31923_c), EC 6.3.4.3
   ATP + Formate + Tetrahydrofolate <-> ADP + Phosphate + 10-Formyltetrahydrofolate  (cytosol)
   Genes: gva:HMPREF0424_1261